model_Lplantarum_diamond_sampler (BioSystemsUM/merlinv4_paper): Betalain biosynthesis
Organism: Lactiplantibacillus plantarum WCFS1
12 reactions.

1. Dopamine quinone <=> 2-Descarboxy-cyclo-dopa
   Dopamine quinone <-> 2-Descarboxy-cyclo-dopa  (inside)

2. 2-Descarboxy-cyclo-dopa + Betalamic acid <=> 2-Descarboxy-betanidin + H2O
   Betalamic acid + 2-Descarboxy-cyclo-dopa <-> H2O + 2-Descarboxy-betanidin  (inside)

3. Dopaquinone <=> 2-Carboxy-2,3-dihydro-5,6-dihydroxyindole
   Dopaquinone <-> 2-Carboxy-2,3-dihydro-5,6-dihydroxyindole  (inside)

4. 2-Carboxy-2,3-dihydro-5,6-dihydroxyindole + Betalamic acid <=> Betanidin + H2O
   2-Carboxy-2,3-dihydro-5,6-dihydroxyindole + Betalamic acid <-> H2O + Betanidin  (inside)

5. Dopaxanthin quinone <=> Betanidin
   Dopaxanthin quinone <-> Betanidin  (inside)

6. 4,5-seco-Dopa <=> Betalamic acid + H2O
   4,5-seco-Dopa <-> H2O + Betalamic acid  (inside)

7. 3-Methoxytyramine + Betalamic acid <=> 3-Methoxytyramine-betaxanthin + H2O
   3-Methoxytyramine + Betalamic acid <-> H2O + 3-Methoxytyramine-betaxanthin  (inside)

8. cyclo-Dopa-glucuronylglucoside + Betalamic acid <=> Amaranthin + H2O
   cyclo-Dopa-glucuronylglucoside + Betalamic acid <-> H2O + Amaranthin  (inside)

9. 3,4-Dihydroxy-L-phenylalanine + Betalamic acid <=> Dopaxanthin + H2O
   Betalamic acid + 3,4-Dihydroxy-L-phenylalanine <-> H2O + Dopaxanthin  (inside)

10. Dopamine + Betalamic acid <=> Miraxanthin-V + H2O
   Dopamine + Betalamic acid <-> H2O + Miraxanthin-V  (inside)

11. cyclo-Dopa 5-O-glucoside + Betalamic acid <=> Betanin + H2O
   cyclo-Dopa 5-O-glucoside + Betalamic acid <-> H2O + Betanin  (inside)

12. L-Tyrosine + Betalamic acid <=> Portulacaxanthin II + H2O
   L-Tyrosine + Betalamic acid <-> H2O + Portulacaxanthin II  (inside)